A KEGG organism pathway
Organism: Mesorhizobium sp. WSM4906 (Prokaryotes > Bacteria > Alphaproteobacteria > Mesorhizobium)
Projected from a reference pathway through KEGG orthologs, so not all of it need apply to this organism.
Only part of this genome's gene assignments is listed here.

[Reaction sequence 1 (genes listed for only part of it)]
1. UDP-N-acetyl-alpha-D-glucosamine => UDP-3-O-(3-hydroxytetradecanoyl)-N-acetylglucosamine. (3R)-3-Hydroxytetradecanoyl-[acyl-carrier protein] + UDP-N-acetyl-alpha-D-glucosamine <=> Acyl-carrier protein + UDP-3-O-(3-hydroxytetradecanoyl)-N-acetylglucosamine (R04567, EC 2.3.1.129). Catalysed by UDP-N-acetylglucosamine acyltransferase: lpxA (QAZ22_20395).
2. UDP-3-O-(3-hydroxytetradecanoyl)-N-acetylglucosamine => UDP-3-O-(3-hydroxytetradecanoyl)-D-glucosamine. UDP-3-O-(3-hydroxytetradecanoyl)-N-acetylglucosamine + H2O <=> UDP-3-O-(3-hydroxytetradecanoyl)-D-glucosamine + Acetate (R04587, EC 3.5.1.108). Catalysed by UDP-3-O-[3-hydroxymyristoyl] N-acetylglucosamine deacetylase: lpxC (QAZ22_16380).
3. UDP-3-O-(3-hydroxytetradecanoyl)-D-glucosamine => UDP-2,3-bis(3-hydroxytetradecanoyl)glucosamine. UDP-3-O-(3-hydroxytetradecanoyl)-D-glucosamine + (3R)-3-Hydroxytetradecanoyl-[acyl-carrier protein] <=> UDP-2,3-bis(3-hydroxytetradecanoyl)glucosamine + Acyl-carrier protein (R04550, EC 2.3.1.191). Catalysed by UDP-3-O-[3-hydroxymyristoyl] glucosamine N-acyltransferase: lpxD (QAZ22_20385).
4. UDP-2,3-bis(3-hydroxytetradecanoyl)glucosamine => Lipid X. Reaction R04549.
5. UDP-2,3-bis(3-hydroxytetradecanoyl)glucosamine + Lipid X => Lipid A disaccharide. UDP-2,3-bis(3-hydroxytetradecanoyl)glucosamine + Lipid X <=> UDP + Lipid A disaccharide (R04606, EC 2.4.1.182). Catalysed by lipid-A-disaccharide synthase: lpxB (QAZ22_20405).
6. Lipid A disaccharide => 2,3,2'3'-Tetrakis(3-hydroxytetradecanoyl)-D-glucosaminyl-1,6-beta-D-glucosamine 1,4'-bisphosphate. ATP + Lipid A disaccharide <=> ADP + 2,3,2'3'-Tetrakis(3-hydroxytetradecanoyl)-D-glucosaminyl-1,6-beta-D-glucosamine 1,4'-bisphosphate (R04657, EC 2.7.1.130). Catalysed by tetraacyldisaccharide 4'-kinase: lpxK (QAZ22_23125).
7. 2,3,2'3'-Tetrakis(3-hydroxytetradecanoyl)-D-glucosaminyl-1,6-beta-D-glucosamine 1,4'-bisphosphate => 3-Deoxy-D-manno-octulosonyl-lipid IV(A). 2,3,2'3'-Tetrakis(3-hydroxytetradecanoyl)-D-glucosaminyl-1,6-beta-D-glucosamine 1,4'-bisphosphate + CMP-3-deoxy-D-manno-octulosonate <=> 3-Deoxy-D-manno-octulosonyl-lipid IV(A) + CMP (R04658, EC 2.4.99.12). Catalysed by 3-deoxy-D-manno-octulosonic-acid transferase: waaA (QAZ22_23130).
8. 3-Deoxy-D-manno-octulosonyl-lipid IV(A) => KDO2-lipid IVA. 3-Deoxy-D-manno-octulosonyl-lipid IV(A) + CMP-3-deoxy-D-manno-octulosonate <=> KDO2-lipid IVA + CMP (R05074, EC 2.4.99.13). Catalysed by 3-deoxy-D-manno-octulosonic-acid transferase: waaA.
9. KDO2-lipid IVA => Lauroyl-KDO2-lipid IV(A). Reaction R05146.
10. Lauroyl-KDO2-lipid IV(A) => KDO2-lipid A. Reaction R05075.

[Further reactions]
3-Deoxy-D-manno-octulosonyl-lipid IV(A) + CMP-3-deoxy-D-manno-octulosonate <=> Di[3-deoxy-D-manno-octulosonyl]-lipid IV(A) + CMP (R06285, EC 2.4.99.13). Catalysed by 3-deoxy-D-manno-octulosonic-acid transferase: waaA.

[Other genes on the map]
waaF (QAZ22_13295): lipopolysaccharide heptosyltransferase II [K02843; EC 2.4.99.24]
waaF (QAZ22_20990): lipopolysaccharide heptosyltransferase II [K02843; EC 2.4.99.24]

This pathway is Lipopolysaccharide biosynthesis - Mesorhizobium sp. WSM4906.
KEGG pathway mewm00540
Class: Metabolism > Glycan biosynthesis and metabolism
